Path2Models BMID000000140750: Novobiocin biosynthesis
Organism: Methanosalsum zhilinae (strain DSM 4017 / NBRC 107636 / OCM 62 / WeN5)
2 reactions and 5 genes.
The model assigns no subsystems; reactions are grouped by the KEGG pathway of their KEGG reaction, so a group may be only a fragment of its pathway. Arrows are two-way because the pipeline did not curate directions.

1. L-tyrosine:2-oxoglutarate aminotransferase, EC 2.6.1.1, 2.6.1.5, 2.6.1.57, 2.6.1.9
   2-oxoglutarate + L-tyrosine zwitterion ⇌ 3-(4-hydroxyphenyl)pyruvate + L-glutamate  (intracellular)
   Genes: MZHIL_RS04525 or MZHIL_RS09645 or hisC
   KEGG R00734

2. Prephenate:NAD+ oxidoreductase(decarboxylating), EC 1.3.1.12, 1.3.1.43, 1.3.1.52
   prephenate + NAD(+) ⇌ NADH(2-) + CO(2) + 3-(4-hydroxyphenyl)pyruvate  (intracellular)
   Genes: MZHIL_RS01390 or MetaCyc_GHPZ_281_MONOMER
   KEGG R01728